Reactions with no subsystem in an organism or community that the file does not name (part 2 of 2)
Subsystem of Generated by homology with MetaCyc database (JunGeng/Microbiota-D3), a genome-scale metabolic model of an organism or community that the file does not name. It holds 232 reactions and 332 genes.

112. dTTP-N-acetylglucosamine diphosphorylase (RXN-19881)
   N-acetyl-alpha-D-glucosamine 1-phosphate + H+ + dTTP -> dTDP-N-acetyl-alpha-D-glucosamine + diphosphate  (system)
   Genes: WP_004606706.1

113. peptidoglycan-N-acetylglucosamine deacetylase (RXN-11290), EC 3.5.1.104
   Peptidoglycans + H2O -> acetate + Deacetylated-Peptidoglycan  (system)
   Genes: WP_004605126.1 or WP_004605714.1 or WP_004605924.1 or WP_004608518.1

114. tRNA adenosine34 deaminase (RXN0-1081)
   H+ + H2O + [tRNAArg2]-adenosine34 -> ammonium + Hypoxanthine-37-In-tRNA-Alanines  (system)
   Genes: WP_004606539.1

115. putrescine/spermidine ABC transporter (ABC-24-RXN)
   ATP + H2O -> ADP + H+ + phosphate  (system)
   Genes: WP_004606291.1 or WP_004606293.1 or WP_039909543.1

116. 16S rRNA m5C1407 methyltransferase (RXN-11593), EC 2.1.1.178
   16S-rRNA-cytosine1407 + S-Adenosyl-L-methionine -> 16S-rRNA-5-O-methylcytosine1407 + S-adenosyl-L-homocysteine + H+  (system)
   Genes: WP_039909517.1

117. cyclic-di-AMP phosphodiesterase (RXN-19814)
   cyclic di-3',5'-adenylate + H2O -> 5'-O-phosphonoadenylyl-(3'rarr5')-adenosine + H+  (system)
   Genes: WP_004607911.1

118. pApA hydrolase (RXN-19815)
   5'-O-phosphonoadenylyl-(3'rarr5')-adenosine + H2O -> 2 AMP + H+  (system)
   Genes: WP_004605960.1

119. oleate kinase (RXN-19813)
   ATP + oleate -> ADP + oleoyl phosphate  (system)
   Genes: WP_004606191.1 or WP_004606746.1 or WP_004606936.1 or WP_009248719.1 or WP_039909654.1 or WP_039909983.1

120. fatty acid kinase (RXN-19807)
   ATP + Fatty-Acids -> ADP + Acyl-Phosphates  (system)
   Genes: WP_004606746.1

121. 16S rRNA 2'-O-ribose C1402 methyltransferase (RXN-11637), EC 2.1.1.198
   16S rRNA cytosine + S-Adenosyl-L-methionine -> 16S-rRNA-2-O-methylcytidine1402 + S-adenosyl-L-homocysteine + H+  (system)
   Genes: WP_004607650.1

122. tRNA m2A37 methyltransferase (RXN0-7007)
   2 Reduced-2Fe-2S-Ferredoxins + 2 S-Adenosyl-L-methionine + 16S -rRNA adenine -> S-adenosyl-L-homocysteine + 5'-deoxyadenosine + L-methionine + 2 Oxidized-2Fe-2S-Ferredoxins + 2-O-methyladenosine1067 in 23S rRNA  (system)
   Genes: WP_039909365.1

123. 16S rRNA m62A1518,m62A1519 dimethyltransferase (RXN-11633), EC 2.1.1.182
   16S-rRNA-adenine1518-adenine1519 + 4 S-Adenosyl-L-methionine -> 16S-rRNA-N6-dimethyladenine1518-1519 + 4 S-adenosyl-L-homocysteine + 4 H+  (system)
   Genes: WP_004605578.1

124. deoxycholate efflux pump (TRANS-RXN-352)
   ->
   Genes: WP_004606884.1

125. 16S rRNA m4C1402 methyltransferase (RXN-11638), EC 2.1.1.199
   16S rRNA cytosine + S-Adenosyl-L-methionine -> 16S-rRNA-N4-methylcytidine1402 + S-adenosyl-L-homocysteine + H+  (system)
   Genes: WP_004605057.1

126. 16S rRNA m5C967 methyltransferase (RXN-11591), EC 2.1.1.176
   16S-rRNA-cytosine967 + S-Adenosyl-L-methionine -> 16S-rRNA-5-O-methylcytosine967 + S-adenosyl-L-homocysteine + H+  (system)
   Genes: WP_004605505.1

127. 23S rRNA m2A2503 methyltransferase (RXN-11586), EC 2.1.1.192
   23S-rRNA-adenine-2503 + 2 Reduced-2Fe-2S-Ferredoxins + 2 S-Adenosyl-L-methionine -> 23S-rRNA-2-methyladenine2503 + S-adenosyl-L-homocysteine + 5'-deoxyadenosine + L-methionine + 2 Oxidized-2Fe-2S-Ferredoxins  (system)
   Genes: WP_039909365.1

128. lanthionine ABC transporter (TRANS-RXN0-513)
   ATP + H2O -> ADP + H+ + phosphate  (system)
   Genes: WP_004606331.1 or WP_004606332.1 or WP_004607255.1 or WP_004607874.1 or WP_004607875.1 or WP_004607876.1 or WP_004608165.1

129. 23S rRNA m5U1939 methyltransferase (RXN-11601), EC 2.1.1.190
   23S-rRNA-uracil-1939 + S-Adenosyl-L-methionine -> 23S-rRNA 5-methyluridine + S-adenosyl-L-homocysteine + H+  (system)
   Genes: WP_004607691.1 or WP_039909897.1

130. 16S rRNA m7G527 methyltransferase (RXN-11578), EC 2.1.1.170
   16S-rRNA-guanine-527 + S-Adenosyl-L-methionine -> 16S-rRNA-N7-methylguanine527 + S-adenosyl-L-homocysteine  (system)
   Genes: WP_004607101.1

131. putative inorganic phosphate export protein (TRANS-RXN0-470)
   ->
   Genes: WP_004605071.1 or WP_004605963.1 or WP_004607332.1

132. D-allose ABC transporter (ABC-42-RXN)
   ATP + H2O -> ADP + H+ + phosphate  (system)
   Genes: WP_004607136.1 or WP_004607248.1

133. transport of arabinose (ABC-2-RXN)
   ATP + H2O -> ADP + H+ + phosphate  (system)
   Genes: WP_004607137.1 or WP_004607489.1

134. 16S rRNA m3U1498 methyltransferase (RXN-11598), EC 2.1.1.193
   16S rRNA uracil + S-Adenosyl-L-methionine -> 16S rRNA containing N3-methylated uridine + S-adenosyl-L-homocysteine + H+  (system)
   Genes: WP_004604742.1

135. Cd2+:H+ antiporter (TRANS-RXN0-244)
   <->
   Genes: WP_009247898.1

136. 16S rRNA (cytidine1409-2'-O)-methyltransferase (RXN-12462), EC 2.1.1.227
   16S-rRNA-cytidine1409 + S-Adenosyl-L-methionine -> 16S-rRNA-2-O-methylcytidine1409 + S-adenosyl-L-homocysteine + H+  (system)
   Genes: WP_004605982.1

137. 23S rRNA 2'-O-ribose G2251 methyltransferase (RXN-11588), EC 2.1.1.185
   23S-rRNA-guanine-2551 + S-Adenosyl-L-methionine -> 2-O-methylguanosine2251 in 23S rRNA + S-adenosyl-L-homocysteine + H+  (system)
   Genes: WP_004605177.1

138. chloride:H+ antiporter;chloride:H+ antiporter ClcA (RXN0-2501)
   <->
   Genes: WP_004608426.1

139. 23S rRNA m2G2445 methyltransferase (RXN-11574), EC 2.1.1.173
   23S-rRNA-guanine-2445 + S-Adenosyl-L-methionine -> 23S-RRNA-N2-METHYLGUANINE2445 + S-adenosyl-L-homocysteine + H+  (system)
   Genes: WP_039909766.1

140. 23S rRNA (cytidine1920-2'-O)-methyltransferase (RXN-12463), EC 2.1.1.226
   23S-rRNA-cytidine-1920 + S-Adenosyl-L-methionine -> 23S-rRNA-2-O-methylcytidine1920 + S-adenosyl-L-homocysteine + H+  (system)
   Genes: WP_004605982.1

141. N-acetyl-DL-methionine transport (TRANS-RXN0-510)
   ATP + H2O -> ADP + H+ + phosphate  (system)
   Genes: WP_004604941.1 or WP_004605664.1 or WP_004605809.1 or WP_004606566.1 or WP_004606567.1 or WP_004606775.1 or WP_004606834.1 or WP_004606930.1 or WP_004607034.1 or WP_004607035.1 or WP_004607036.1 or WP_004608236.1

142. transport of beta-D-galactofuranose (TRANS-RXN0-492)
   ATP + H2O -> ADP + H+ + phosphate  (system)
   Genes: WP_004606482.1 or WP_004607251.1

143. transport of adenine (TRANS-RXN0-447)
   <->
   Genes: WP_004607765.1 or WP_039909893.1

144. maltose ABC transporter (ABC-16-RXN), EC 7.5.2.1
   ATP + H2O -> ADP + H+ + phosphate  (system)
   Genes: WP_004606358.1 or WP_004606390.1

145. Fe2+ transporter (TRANS-RXN-8)
   ->
   Genes: WP_004606270.1 or WP_004606473.1 or WP_004608210.1 or WP_039909601.1

146. D-arabitol 5-phosphate dehydrogenase (RXN-11107)
   D-arabitol 5-phosphate + NAD+ <-> NADH + H+ + D-ribulose 5-phosphate  (system)
   Genes: WP_004607492.1 or WP_039909787.1
   Evidence: PMID 12467497

147. D-arabitol 1-phosphate dehydrogenase (RXN-11106), EC 1.1.1.301
   D-arabitol 1-phosphate + NAD+ <-> NADH + H+ + D-xylulose 5-phosphate  (system)
   Genes: WP_004607492.1 or WP_039909787.1

148. branched chain amino acid transporter BrnQ (TRANS-RXN-126)
   <->
   Genes: WP_039909407.1

149. Mn2+ exporter (TRANS-RXN0-487)
   ->
   Genes: WP_009248653.1

150. transport of L-glutamate (ABC-13-RXN), EC 7.4.2.1
   ATP + H2O -> ADP + H+ + phosphate  (system)
   Genes: WP_004607254.1

151. Zn2+:H+ antiporter (TRANS-RXN0-200)
   <->
   Genes: WP_009247898.1

152. L-cystine ABC transporter (TRANS-RXN0-593)
   ATP + H2O -> ADP + H+ + phosphate  (system)
   Genes: WP_004606331.1 or WP_004606332.1 or WP_004607255.1 or WP_004607874.1 or WP_004607875.1 or WP_004607876.1 or WP_004608165.1

153. transport of L-aspartate;L-aspartate:H+ symporter;aspartate transport (TRANS-RXN-122A)
   <->
   Genes: WP_004606025.1

154. maltotriose ABC transporter (TRANS-RXN0-503), EC 7.5.2.1
   ATP + H2O -> ADP + H+ + phosphate  (system)
   Genes: WP_004606358.1 or WP_004606390.1

155. Transport of a dipeptide (ABC-8-RXN)
   ATP + H2O -> ADP + H+ + phosphate  (system)
   Genes: WP_004605327.1 or WP_004607073.1 or WP_004607077.1 or WP_004607385.1 or WP_039909632.1 or WP_039909710.1

156. transport of D-ribose (ABC-28-RXN)
   ATP + H2O -> ADP + H+ + phosphate  (system)
   Genes: WP_004604958.1 or WP_004606308.1 or WP_004606403.1 or WP_004606405.1 or WP_004607135.1 or WP_004607250.1 or WP_130574642.1

157. transport of L-aspartate (TRANS-RXN0-222), EC 7.4.2.1
   ATP + H2O -> ADP + H+ + phosphate  (system)
   Genes: WP_004607254.1

158. cystine/glutamate antiport (TRANS-RXN-211)
   ->
   Genes: WP_039909497.1
   Evidence: PMID 18181196

159. methyl-alpha-D-galactpyranoside transport (TRANS-RXN0-519)
   <->
   Genes: WP_039909403.1

160. taurine ABC transporter (ABC-64-RXN)
   ATP + H2O -> ADP + H+ + phosphate  (system)
   Genes: WP_004606700.1 or WP_004608100.1 or WP_004608617.1 or WP_004608621.1

161. putrescine/spermidine ABC transporter;transport of putresince (ABC-25-RXN)
   ATP + H2O -> ADP + H+ + phosphate  (system)
   Genes: WP_004604859.1 or WP_004606291.1 or WP_004606293.1 or WP_004608266.1 or WP_039909543.1

162. serine/threonine:Na+ symporter (RXN0-4083)
   <->
   Genes: WP_009248778.1

163. novobiocin efflux pump (TRANS-RXN-353)
   ->
   Genes: WP_004606884.1

164. L-glutamate:H+ symporter (TRANS-RXN-162)
   <->
   Genes: WP_004606025.1

165. uracil:H+ symporter;uracil:H+ symporter UraA (TRANS-RXN-132)
   <->
   Genes: WP_004607457.1

166. pantothenate:Na+ symporter (TRANS-RXN-117)
   <->
   Genes: WP_004607754.1

167. Fe2+:H+ antiporter (RXN0-6)
   <->
   Genes: WP_009247898.1

168. nickel ABC transporter (ABC-20-RXN)
   ATP + H2O -> ADP + H+ + phosphate  (system)
   Genes: WP_004605326.1 or WP_004608449.1

169. Cu+ exporting P-type ATPase (TRANS-RXN0-207)
   ATP + H2O -> ADP + H+ + phosphate  (system)
   Genes: WP_004604999.1 or WP_004606469.1

170. methionine transport (RXN0-4522)
   ATP + H2O -> ADP + H+ + phosphate  (system)
   Genes: WP_004604941.1 or WP_004605664.1 or WP_004605809.1 or WP_004606566.1 or WP_004606567.1 or WP_004606775.1 or WP_004606834.1 or WP_004606930.1 or WP_004607034.1 or WP_004607035.1 or WP_004607036.1 or WP_004608236.1

171. cefoperazone ABC exporter (TRANS-RXN-366), EC 7.6.2.2
   ATP + H2O -> ADP + H+ + phosphate  (system)
   Genes: WP_004604798.1 or WP_004605145.1 or WP_004605369.1 or WP_004605607.1 or WP_004606208.1 or WP_004607028.1 or WP_004607356.1 or WP_009248223.1 or WP_039909549.1 or WP_039910069.1

172. transport of 2-dehydro-3-deoxy-D-gluconate (TRANS-RXN-113)
   <->
   Genes: WP_130574652.1

173. L-methionine S-oxide transport (TRANS-RXN0-511)
   ATP + H2O -> ADP + H+ + phosphate  (system)
   Genes: WP_004604941.1 or WP_004605664.1 or WP_004605809.1 or WP_004606566.1 or WP_004606567.1 or WP_004606775.1 or WP_004606834.1 or WP_004606930.1 or WP_004607034.1 or WP_004607035.1 or WP_004607036.1 or WP_004608236.1

174. transport of beta-D-galactose (ABC-18-RXN)
   ATP + H2O -> ADP + H+ + phosphate  (system)
   Genes: WP_004606402.1 or WP_004606550.1 or WP_004606555.1 or WP_004606557.1 or WP_004608485.1 or WP_004608486.1 or WP_009248260.1 or WP_009248332.1 or WP_039909235.1

175. choline:H+ symporter (TRANS-RXN-99)
   <->
   Genes: WP_004605357.1

176. D-cystine ABC transporter (TRANS-RXN-290)
   ATP + H2O -> ADP + H+ + phosphate  (system)
   Genes: WP_004606331.1 or WP_004606332.1 or WP_004607255.1 or WP_004607874.1 or WP_004607875.1 or WP_004607876.1 or WP_004608165.1

177. L-proline amide hydrolase (RXN-10758), EC 3.5.1.101
   L-proline amide + H2O <-> ammonium + L-proline  (system)
   Genes: WP_004608203.1
   Evidence: PMID 15066172

178. (R,S)-piperidine-2-carboxamide (RXN-10757), EC 3.5.1.101
   (S)-piperidine-2-carboxamide + H+ + H2O <-> ammonium + L-pipecolate  (system)
   Genes: WP_004608203.1
   Evidence: PMID 15066172

179. beta-D-galactosyl-(1->4)-L-rhamnose phosphorylase (RXN-10755), EC 2.4.1.247
   beta-D-galactosyl-(1->4)-L-rhamnose + phosphate <-> alpha-D-galactose 1-phosphate + L-Rhamnose  (system)
   Genes: WP_004607921.1

180. homocystine ABC transporter (TRANS-RXN0-617)
   ATP + H2O -> ADP + H+ + phosphate  (system)
   Genes: WP_004606331.1 or WP_004606332.1 or WP_004607255.1 or WP_004607874.1 or WP_004607875.1 or WP_004607876.1 or WP_004608165.1

181. branched chain amino acid transporter BrnQ (TRANS-RXN-126A)
   <->
   Genes: WP_039909407.1

182. uroporphyrinogen-III C-methyltransferase (RXN-13403), EC 2.1.1.107
   2 S-Adenosyl-L-methionine + uroporphyrinogen-III -> 2 S-adenosyl-L-homocysteine + precorrin-2 + H+  (system)
   Genes: WP_004608270.1

183. precorrin-2 cobaltochelatase (RXN-8759), EC 4.99.1.3
   Co2+ + precorrin-2 -> cobalt-precorrin-2 + 4 H+  (system)
   Genes: WP_004608267.1

184. djenkolate ABC transporter (TRANS-RXN0-508)
   ATP + H2O -> ADP + H+ + phosphate  (system)
   Genes: WP_004606331.1 or WP_004606332.1 or WP_004607255.1 or WP_004607874.1 or WP_004607875.1 or WP_004607876.1 or WP_004608165.1

185. transport of glycerol-3-phosphate (ABC-34-RXN)
   ATP + H2O -> ADP + H+ + phosphate  (system)
   Genes: WP_004604834.1 or WP_004604835.1 or WP_004604906.1 or WP_004604907.1 or WP_004606357.1 or WP_004606868.1 or WP_004606869.1 or WP_004607203.1 or WP_004607204.1 or WP_004607424.1 or WP_004607651.1 or WP_004607775.1 or WP_004607943.1 or WP_009249591.1

186. Zn2+-exporting ATPase (RXN0-5205)
   ATP + H2O -> ADP + H+ + phosphate  (system)
   Genes: WP_004605646.1 or WP_004605648.1

187. melibionate:H+ symporter (RXN-17755)
   <->
   Genes: WP_039909403.1

188. flavin mononucleotide (FMN) export (TRANS-RXN0-595)
   ->
   Genes: WP_004607832.1

189. 4-phospho-D-erythronate 3-dehydrogenase (RXN-18601), EC 1.1.1.409
   4-phospho-D-erythronate + NAD+ -> CO2 + glycerone phosphate + NADH  (system)
   Genes: WP_009249310.1

190. maltotetraose ABC transporter (TRANS-RXN0-504), EC 7.5.2.1
   ATP + H2O -> ADP + H+ + phosphate  (system)
   Genes: WP_004606358.1 or WP_004606390.1

191. K+ transporter Kup;K+ transporter TrkH;K+ transporter TrkG (TRANS-RXN-3)
   <->
   Genes: WP_004608295.1

192. trans-4-hydroxy-L-proline dehydratase (RXN-18502), EC 4.2.1.172
   trans-4-hydroxy-L-proline -> (S)-1-pyrroline-5-carboxylate + H+ + H2O  (system)
   Genes: WP_004606880.1

193. methyl-alpha-D-galactpyranoside transport (TRANS-RXN0-520)
   <->
   Genes: WP_039909403.1

194. selenate ABC transporter;selenate  ABC transporter (TRANS-RXN0-478)
   ATP + H2O -> ADP + H+ + phosphate  (system)
   Genes: WP_004608107.1

195. thiosulfate ABC transporter (ABC-7-RXN)
   ATP + H2O -> ADP + H+ + phosphate  (system)
   Genes: WP_004608107.1

196. transporrt of a glucuronide (TRANS-RXN-98)
   <->
   Genes: WP_004606451.1 or WP_009249017.1

197. non-heme bacterial ferritin (RXN-15294), EC 1.16.3.2
   4 Fe2+ + oxygen + 6 H2O -> 4 [FeO(OH)] monomer + 8 H+  (system)
   Genes: WP_004606954.1

198. calmodulin-stimulated calcium-ATPase;plastid envelope ATPase;calcium-transporting ATPase;plasma membrane calcium-transporting ATPase;plasma membrane Ca2+-ATPase (TRANS-RXN-194)
   ATP + H2O -> ADP + H+ + phosphate  (system)
   Genes: WP_004605541.1

199. proline:Na+ symporter (TRANS-RXN-118)
   <->
   Genes: WP_039909671.1

200. transport of an aliphatic sulfonate (ABC-56-RXN)
   ATP + H2O -> ADP + H+ + phosphate  (system)
   Genes: WP_004608099.1

201. high-affinity gluconate transporter;D-gluconate transporter;D-gluconate transprter (TRANS-RXN0-209)
   <->
   Genes: WP_004606666.1

202. melibiose:H+ symporter;melibiose:H+/Na+/Li+ symporter (TRANS-RXN-94)
   <->
   Genes: WP_039909403.1

203. beta-isopropylmalate dehydrogenase;3-isopropylmalate dehydrogenase (decarboxylating) (RXN-13158), EC 1.1.1.85
   (2R,3S)-3-isopropylmalate + NAD+ -> 4-methyl-2-oxopentanoate + CO2 + NADH  (system)
   Genes: WP_004606258.1

204. transport of a glycerophosphodiester (TRANS-RXN0-573)
   ATP + H2O -> ADP + H+ + phosphate  (system)
   Genes: WP_004604834.1 or WP_004604835.1 or WP_004604906.1 or WP_004604907.1 or WP_004606357.1 or WP_004606868.1 or WP_004606869.1 or WP_004607203.1 or WP_004607204.1 or WP_004607424.1 or WP_004607651.1 or WP_004607775.1 or WP_004607943.1 or WP_009249591.1

205. transport of molybdate;molybdate ABC transporter (ABC-19-RXN)
   ATP + H2O -> ADP + H+ + phosphate  (system)
   Genes: WP_004604860.1 or WP_004608107.1

206. diaminopimelate ABC transporter (TRANS-RXN-291)
   ATP + H2O -> ADP + H+ + phosphate  (system)
   Genes: WP_004606331.1 or WP_004606332.1 or WP_004607255.1 or WP_004607874.1 or WP_004607875.1 or WP_004607876.1 or WP_004608165.1

207. flavin adenine dinucleotide (FAD) export (TRANS-RXN-272)
   ->
   Genes: WP_004607832.1

208. V-type Na+-translocating ATPase (3.6.3.15-RXN), EC 7.2.2.1
   ATP + H2O <-> ADP + H+ + phosphate  (system)
   Genes: WP_004606521.1 or WP_004606523.1 or WP_004606528.1 or WP_004606529.1

209. branched chain amino acid transporter BrnQ (TRANS-RXN-126B)
   <->
   Genes: WP_039909407.1

210. transport of alpha-D-galactofuranose (TRANS-RXN0-491)
   ATP + H2O -> ADP + H+ + phosphate  (system)
   Genes: WP_004606482.1 or WP_004607251.1

211. ribonucleoside triphosphate reductase activase (RNTRACTIV-RXN)
   Reduced-flavodoxins + Ribonuc-tri-P-reductases-inactive + S-Adenosyl-L-methionine -> 5'-deoxyadenosine + FMNH + L-methionine + H+ + Ribonuc-tri-P-reductases-active  (system)
   Genes: WP_004606578.1

212. 2,3-diketo-L-gulonate:Na+ symporter (TRANS-RXN0-235)
   ->
   Genes: WP_004607462.1 or WP_004607464.1

213. methionine transport (TRANS-RXN0-202)
   ATP + H2O -> ADP + H+ + phosphate  (system)
   Genes: WP_004604941.1 or WP_004605664.1 or WP_004605809.1 or WP_004606566.1 or WP_004606567.1 or WP_004606775.1 or WP_004606834.1 or WP_004606930.1 or WP_004607034.1 or WP_004607035.1 or WP_004607036.1 or WP_004608236.1

214. pyridinium-3,5-biscarboxylic acid mononucleotide sulfurtransferase (RXN-19046), EC 4.4.1.37
   ATP + pyridin-1-ium-3,5-dicarboxylate mononucleotide + -Cys- -> AMP + a [LarE]-dehydroalanine + pyridin-1-ium-3-carboxylate-5-thiocarboxylate mononucleotide + diphosphate  (system)
   Genes: WP_004605702.1

215. pyridinium-3-carboxylate-5-thiocarboxylate mononucleotide sulfurtransferase (RXN-19050), EC 4.4.1.37
   ATP + pyridin-1-ium-3-carboxylate-5-thiocarboxylate mononucleotide + -Cys- -> AMP + a [LarE]-dehydroalanine + pyridin-1-ium-3,5-bisthiocarboxylate mononucleotide + diphosphate  (system)
   Genes: WP_004605702.1

216. plasma membrane H+-ATPase;vacuolar H+-ATPase;H+-exporting ATPase (3.6.3.6-RXN), EC 7.1.2.1
   ATP + H2O -> ADP + H+ + phosphate  (system)
   Genes: WP_004608381.1 or WP_004608385.1 or WP_004608597.1

217. transport of methyl-beta-D-galactoside (TRANS-RXN0-541)
   ATP + H2O -> ADP + H+ + phosphate  (system)
   Genes: WP_004606402.1 or WP_004606550.1 or WP_004606555.1 or WP_004606557.1 or WP_004608485.1 or WP_004608486.1 or WP_009248260.1 or WP_009248332.1 or WP_039909235.1

218. propionate transporter (TRANS-RXN0-505)
   ->
   Genes: WP_039909671.1

219. transport of L-glutamine (ABC-12-RXN), EC 7.4.2.1
   ATP + H2O -> ADP + H+ + phosphate  (system)
   Genes: WP_004606209.1 or WP_004606210.1 or WP_004606211.1 or WP_004606835.1 or WP_004607256.1

220. K+ transporting ATPase (TRANS-RXN-2)
   ATP + H2O -> ADP + H+ + phosphate  (system)
   Genes: WP_004606678.1 or WP_004606679.1 or WP_004606680.1

221. lactulose galactohydrolase (RXN-17726)
   lactulose + H2O -> D-Fructose + beta-D-galactopyranose  (system)
   Genes: WP_004604984.1 or WP_130574658.1

222. H+-exporting diphosphatase;vacuolar H+-PPase (TRANS-RXN-370), EC 7.1.3.1
   diphosphate + H2O -> H+ + 2 phosphate  (system)
   Genes: WP_004606830.1

223. transport of lipopolysaccharide (TRANS-RXN-237)
   ATP + H2O -> ADP + H+ + phosphate  (system)
   Genes: WP_004607404.1

224. Na(+)-translocating NADH-quinone reductase (TRANS-RXN-214), EC 7.2.1.1
   NADH + H+ + UQ -> NAD+ + UQH2  (system)
   Genes: WP_004606726.1 or WP_004606727.1 or WP_009249286.1

225. 7beta-dihydroxy-3-oxo-5beta-cholanoyl-CoA 4-oxidoreductase (RXN-17416), EC 1.3.1.116
   7beta-hydroxy-3-oxochol-24-oyl-CoA + NAD+ -> 7beta-hydroxy-3-oxochol-4-en-24-oyl-CoA + NADH + H+  (system)
   Genes: WP_004605345.1 or WP_004606244.1 or WP_004607859.1 or WP_039909174.1

226. purine nucleoside phosphorylase;purine-nucleoside:phosphate ribosyltransferase (PNP-RXN), EC 2.4.2.1
   phosphate + Purine-Ribonucleosides <-> Purine-Bases + alpha-D-ribose-1-phosphate  (system)
   Genes: WP_004606261.1

227. phosphoglycerol transferase (PGLYCEROLTRANSI-RXN), EC 2.7.8.20
   L-1-PHOSPHATIDYL-GLYCEROL + MDO-D-Glucoses <-> CPD-16400 + 1,2-Diacyl-sn-glycerol + H+  (system)
   Genes: WP_004605460.1

228. peptidyl-prolyl cis-trans isomerase;Peptidyl-prolyl cis-trans isomerase B (PEPTIDYLPROLYL-ISOMERASE-RXN), EC 5.2.1.8
   Peptidylproline (omega=180) <-> Peptidylproline (omega=0)  (system)
   Genes: WP_004607840.1 or WP_004608353.1

229. maltose O-acetyltransferase (MALTACETYLTRAN-RXN), EC 2.3.1.79
   acetyl-CoA + Maltose -> CoA + 6-O-acetyl-alpha-D-glucopyranosyl-(1rarr4)-D-glucose  (system)
   Genes: WP_039909698.1

230. L(+)-tartrate dehydratase (LTARTDEHYDRA-RXN), EC 4.2.1.32
   L-tartrate -> oxaloacetate + H2O  (system)
   Genes: WP_004607120.1

231. D-gluconate 5-dehydrogenase (RXN0-7101)
   D-gluconate + NAD+ <-> 5-dehydro-D-gluconate + NADH + H+  (system)
   Genes: WP_039909317.1

232. D-gluconate 5-dehydrogenase;5-dehydro-D-gluconate reductase (RXN-14367)
   5-dehydro-D-gluconate + NADPH + H+ -> D-gluconate + NADP+  (system)
   Genes: WP_004607430.1
   Evidence: PMID 7751271